# Porphyrin metabolism - Lentilactobacillus buchneri NRRL B-30929
KEGG pathway lbh00860
Organism: Lentilactobacillus buchneri NRRL B-30929 (Prokaryotes > Bacteria > Bacilli > Lentilactobacillus)
The steps and any description are KEGG's general ones. This genome's genes are matched to them by orthology.
Class: Metabolism > Metabolism of cofactors and vitamins

Porphyrins are a group of chemical compounds with the backbone ring structure consisting of four linked pyrrole units. Metal complexes of porphyrins, as well as those of corrinoids with the one-carbon shorter ring structure, play important biological roles. They include iron-containing heme, magnesium-containing chlorophyll, nickel-containing coenzyme F430 and cobalt-containing cobamide (such as vitamin B12 coenzyme) as shown in this map.

Reactions:
Protoporphyrin => Heme. Protoporphyrin + Fe2+ <=> Heme + 2 H+ (R00310, EC 4.98.1.1). Catalysed by protoporphyrin/coproporphyrin ferrochelatase: Lbuc_0134.
Cob(II)yrinate a,c diamide => Adenosyl cobyrinate a,c diamide. 2 ATP + 2 Cob(II)yrinate a,c diamide + [Reduced NADPH---hemoprotein reductase] <=> 2 Triphosphate + 2 Adenosyl cobyrinate a,c diamide + [Oxidized NADPH---hemoprotein reductase] (R12184, EC 2.5.1.17). Catalysed by cob(I)alamin adenosyltransferase: Lbuc_2267.
Coproporphyrin III => Fe-coproporphyrin III. Fe-coproporphyrin III + 2 H+ <=> Coproporphyrin III + Fe2+ (R11329, EC 4.99.1.9). Catalysed by protoporphyrin/coproporphyrin ferrochelatase: Lbuc_0134.
Cob(I)yrinate a,c diamide => Adenosyl cobyrinate a,c diamide. Cob(I)yrinate a,c diamide + ATP <=> Adenosyl cobyrinate a,c diamide + Triphosphate (R05220, EC 2.5.1.17). Catalysed by cob(I)alamin adenosyltransferase: Lbuc_2267.
Bilirubin beta-diglucuronide => D-Urobilinogen. Bilirubin beta-diglucuronide + 2 H2O + 3 Reduced acceptor <=> D-Urobilinogen + 2 D-Glucuronate + 3 Acceptor (R04979, EC 3.2.1.31). Catalysed by beta-glucuronidase: Lbuc_0207, Lbuc_1849.
Cob(I)alamin => Cobamide coenzyme. ATP + Cob(I)alamin <=> Triphosphate + Cobamide coenzyme (R01492, EC 2.5.1.17). Catalysed by cob(I)alamin adenosyltransferase: Lbuc_2267.
Cobinamide => Adenosyl cobinamide. ATP + Cobinamide <=> Triphosphate + Adenosyl cobinamide (R07268, EC 2.5.1.17). Catalysed by cob(I)alamin adenosyltransferase: Lbuc_2267.
